A KEGG organism pathway
Organism: Macrococcus bovicus (Prokaryotes > Bacteria > Bacilli > Macrococcus)
The steps and any description are KEGG's general ones. This genome's genes are matched to them by orthology.
Only part of this genome's gene assignments is listed here.

Reaction sequence 1 (genes listed for only part of it):
1) D-Fructose 6-phosphate + D-Glyceraldehyde 3-phosphate <=> D-Erythrose 4-phosphate + D-Xylulose 5-phosphate (R01067, EC 2.2.1.1). Catalysed by transketolase: tkt (QSV55_05515).
2) D-Erythrose 4-phosphate + D-Fructose 6-phosphate <=> Sedoheptulose 7-phosphate + D-Glyceraldehyde 3-phosphate. Reaction R08575.
3) Sedoheptulose 7-phosphate + D-Glyceraldehyde 3-phosphate <=> D-Ribose 5-phosphate + D-Xylulose 5-phosphate (R01641, EC 2.2.1.1). Catalysed by transketolase: tkt.
4) D-Xylulose 5-phosphate <=> D-Ribulose 5-phosphate. D-Ribulose 5-phosphate <=> D-Xylulose 5-phosphate (R01529, EC 5.1.3.1). Catalysed by ribulose-phosphate 3-epimerase: rpe (QSV55_04815).
5) D-Ribulose 5-phosphate <=> D-Ribose 5-phosphate. D-Ribose 5-phosphate <=> D-Ribulose 5-phosphate (R01056, EC 5.3.1.6). Catalysed by ribose 5-phosphate isomerase B: rpiB (QSV55_10165).

Reaction sequence 2:
1) Acetyl-CoA <=> Acetyl phosphate. Acetyl-CoA + Orthophosphate <=> CoA + Acetyl phosphate (R00230, EC 2.3.1.8). Catalysed by phosphate acetyltransferase: pta (QSV55_10520).
2) Acetyl phosphate <=> Acetate. ATP + Acetate <=> ADP + Acetyl phosphate (R00315, EC 2.7.2.1). Catalysed by acetate kinase: QSV55_07795.

Reaction sequence 3 (genes listed for only part of it):
1) CO2 + D-Ribulose 1,5-bisphosphate <=> 3-Phospho-D-glycerate. Reaction R00024.
2) 3-Phospho-D-glycerate <=> 3-Phospho-D-glyceroyl phosphate. ATP + 3-Phospho-D-glycerate <=> ADP + 3-Phospho-D-glyceroyl phosphate (R01512, EC 2.7.2.3). Catalysed by phosphoglycerate kinase: QSV55_03260.
3) 3-Phospho-D-glyceroyl phosphate <=> D-Glyceraldehyde 3-phosphate. D-Glyceraldehyde 3-phosphate + Orthophosphate + NAD+ <=> 3-Phospho-D-glyceroyl phosphate + NADH + H+ (R01061, EC 1.2.1.12, 1.2.1.59). Catalysed by glyceraldehyde 3-phosphate dehydrogenase (phosphorylating): gap (QSV55_03255); glyceraldehyde-3-phosphate dehydrogenase (NAD(P)+) (phosphorylating): QSV55_07685. Alternatively: D-Glyceraldehyde 3-phosphate + Orthophosphate + NADP+ <=> 3-Phospho-D-glyceroyl phosphate + NADPH + H+ (R01063, EC 1.2.1.59). Catalysed by glyceraldehyde-3-phosphate dehydrogenase (NAD(P)+) (phosphorylating): QSV55_07685.
4) D-Glyceraldehyde 3-phosphate <=> Glycerone phosphate (R01015, EC 5.3.1.1). Catalysed by triosephosphate isomerase (TIM): tpiA (QSV55_03265).
5) D-Glyceraldehyde 3-phosphate + Glycerone phosphate <=> D-Fructose 1,6-bisphosphate. D-Fructose 1,6-bisphosphate <=> Glycerone phosphate + D-Glyceraldehyde 3-phosphate (R01068, EC 4.1.2.13). Catalysed by fructose-bisphosphate aldolase, class II: QSV55_10220.
6) D-Fructose 1,6-bisphosphate <=> D-Fructose 6-phosphate. D-Fructose 1,6-bisphosphate + H2O <=> D-Fructose 6-phosphate + Orthophosphate (R00762, EC 3.1.3.11). Catalysed by fructose-1,6-bisphosphatase II: glpX (QSV55_10205).
7) D-Fructose 6-phosphate + D-Glyceraldehyde 3-phosphate <=> D-Erythrose 4-phosphate + D-Xylulose 5-phosphate. Reaction R01067 (tkt), as in step 1 of reaction sequence 1.
8) D-Erythrose 4-phosphate + Glycerone phosphate <=> Sedoheptulose 1,7-bisphosphate. Sedoheptulose 1,7-bisphosphate <=> Glycerone phosphate + D-Erythrose 4-phosphate (R01829, EC 4.1.2.13). Catalysed by fructose-bisphosphate aldolase, class II: QSV55_10220.
9) From the product of step 7: D-Erythrose 4-phosphate + D-Fructose 6-phosphate <=> Sedoheptulose 7-phosphate + D-Glyceraldehyde 3-phosphate. Reaction R08575.
10) From the product of step 8: Sedoheptulose 1,7-bisphosphate <=> Sedoheptulose 7-phosphate. Reaction R01845.
11) Sedoheptulose 7-phosphate + D-Glyceraldehyde 3-phosphate <=> D-Ribose 5-phosphate + D-Xylulose 5-phosphate. Reaction R01641 (tkt), as in step 3 of reaction sequence 1.
12) D-Ribose 5-phosphate <=> D-Ribulose 5-phosphate. Reaction R01056 (rpiB), as in step 5 of reaction sequence 1.
13) From the product of step 11: D-Xylulose 5-phosphate <=> D-Ribulose 5-phosphate. Reaction R01529 (rpe), as in step 4 of reaction sequence 1.
14) D-Ribulose 5-phosphate <=> D-Ribulose 1,5-bisphosphate. Reaction R01523.

Reaction sequence 4 (genes listed for only part of it):
1) beta-D-Glucose 6-phosphate <=> D-Glucono-1,5-lactone 6-phosphate. beta-D-Glucose 6-phosphate + NADP+ <=> D-Glucono-1,5-lactone 6-phosphate + NADPH + H+ (R02736, EC 1.1.1.363, 1.1.1.49). Catalysed by glucose-6-phosphate 1-dehydrogenase: zwf (QSV55_06260). Alternatively: beta-D-Glucose 6-phosphate + NAD+ <=> D-Glucono-1,5-lactone 6-phosphate + NADH + H+ (R10907, EC 1.1.1.363). Catalysed by glucose-6-phosphate 1-dehydrogenase: zwf.
2) D-Glucono-1,5-lactone 6-phosphate <=> 6-Phospho-D-gluconate. Reaction R02035.
3) 6-Phospho-D-gluconate <=> D-Ribulose 5-phosphate. 6-Phospho-D-gluconate + NADP+ <=> D-Ribulose 5-phosphate + CO2 + NADPH + H+ (R01528, EC 1.1.1.44). Catalysed by 6-phosphogluconate dehydrogenase: gndA (QSV55_06275). Alternatively: 6-Phospho-D-gluconate + NAD+ <=> D-Ribulose 5-phosphate + CO2 + NADH + H+ (R10221, EC 1.1.1.343). Catalysed by 6-phosphogluconate dehydrogenase: gndA.
4) D-Ribulose 5-phosphate <=> D-Xylulose 5-phosphate. Reaction R01529 (rpe), as in step 4 of reaction sequence 1.
5) From the product of step 3: D-Ribulose 5-phosphate <=> D-Ribose 5-phosphate. Reaction R01056 (rpiB), as in step 5 of reaction sequence 1.
6) D-Ribose 5-phosphate + D-Xylulose 5-phosphate <=> Sedoheptulose 7-phosphate + D-Glyceraldehyde 3-phosphate. Reaction R01641 (tkt), as in step 3 of reaction sequence 1.
7) Sedoheptulose 7-phosphate + D-Glyceraldehyde 3-phosphate <=> D-Erythrose 4-phosphate + D-Fructose 6-phosphate. Reaction R08575.
8) D-Erythrose 4-phosphate + D-Xylulose 5-phosphate <=> D-Fructose 6-phosphate + D-Glyceraldehyde 3-phosphate. Reaction R01067 (tkt), as in step 1 of reaction sequence 1.
9) D-Fructose 6-phosphate <=> alpha-D-Glucose 6-phosphate. alpha-D-Glucose 6-phosphate <=> D-Fructose 6-phosphate (R13199, EC 5.3.1.9). Catalysed by glucose-6-phosphate isomerase: QSV55_03600.
10) alpha-D-Glucose 6-phosphate <=> beta-D-Glucose 6-phosphate (R02739, EC 5.3.1.9). Catalysed by glucose-6-phosphate isomerase: QSV55_03600.

Reaction sequence 5 (genes listed for only part of it):
1) Acetyl-CoA <=> Pyruvate. 2 Reduced ferredoxin + Acetyl-CoA + CO2 + 2 H+ <=> 2 Oxidized ferredoxin + Pyruvate + CoA (R01196, EC 1.2.7.11). Catalysed by 2-oxoglutarate/2-oxoacid ferredoxin oxidoreductase subunit alpha: QSV55_05265; 2-oxoglutarate/2-oxoacid ferredoxin oxidoreductase subunit beta: QSV55_05270.
2) Pyruvate <=> Phosphoenolpyruvate. ATP + Pyruvate + Orthophosphate <=> AMP + Phosphoenolpyruvate + Diphosphate (R00206, EC 2.7.9.1). Catalysed by pyruvate, orthophosphate dikinase: ppdK (QSV55_02040).
3) Phosphoenolpyruvate <=> Oxaloacetate. Reaction R00345.
* Alternative to steps 2-3: Pyruvate <=> Oxaloacetate. ATP + Pyruvate + HCO3- <=> ADP + Orthophosphate + Oxaloacetate (R00344, EC 6.4.1.1). Catalysed by pyruvate carboxylase: QSV55_04395.
4) Oxaloacetate <=> (S)-Malate. Reaction R00342.
5) (S)-Malate <=> Fumarate. (S)-Malate <=> Fumarate + H2O (R01082, EC 4.2.1.2). Catalysed by fumarate hydratase, class II: fumC (QSV55_08720).
6) Fumarate <=> Succinate. Quinone + Succinate <=> Hydroquinone + Fumarate (R02164, EC 1.3.5.1). Catalysed by succinate dehydrogenase flavoprotein subunit: sdhA (QSV55_07475); succinate dehydrogenase iron-sulfur subunit: sdhB (QSV55_07470); succinate dehydrogenase cytochrome b subunit: QSV55_07480.
7) Succinate <=> Succinyl-CoA. ATP + Succinate + CoA <=> ADP + Orthophosphate + Succinyl-CoA (R00405, EC 6.2.1.5). Catalysed by succinyl-CoA synthetase alpha subunit: sucD (QSV55_05035); succinyl-CoA synthetase beta subunit: sucC (QSV55_05030).
8) Succinyl-CoA <=> 2-Oxoglutarate. 2 Reduced ferredoxin + Succinyl-CoA + CO2 + 2 H+ <=> 2 Oxidized ferredoxin + 2-Oxoglutarate + CoA (R01197, EC 1.2.7.11, 1.2.7.3). Catalysed by 2-oxoglutarate/2-oxoacid ferredoxin oxidoreductase subunit alpha: QSV55_05265; 2-oxoglutarate/2-oxoacid ferredoxin oxidoreductase subunit beta: QSV55_05270.
9) 2-Oxoglutarate <=> Isocitrate. Isocitrate + NADP+ <=> 2-Oxoglutarate + CO2 + NADPH + H+ (R00267, EC 1.1.1.42). Catalysed by isocitrate dehydrogenase: icd (QSV55_07715).
10) Isocitrate <=> cis-Aconitate. Isocitrate <=> cis-Aconitate + H2O (R01900, EC 4.2.1.3). Catalysed by aconitate hydratase A / 2-methylisocitrate dehydratase: acnA (QSV55_05580).
11) cis-Aconitate <=> Citrate. Citrate <=> cis-Aconitate + H2O (R01325, EC 4.2.1.3). Catalysed by aconitate hydratase A / 2-methylisocitrate dehydratase: acnA.
12) Citrate <=> (3S)-Citryl-CoA. Reaction R01322.
13) (3S)-Citryl-CoA <=> Oxaloacetate + Acetyl-CoA. Reaction R00354.

Further reactions:
* Acetyl-CoA <=> Malonyl-CoA. ATP + Acetyl-CoA + HCO3- <=> ADP + Orthophosphate + Malonyl-CoA (R00742, EC 6.4.1.2). Catalysed by acetyl-CoA carboxylase, biotin carboxylase subunit: accC (QSV55_06365); acetyl-CoA carboxylase carboxyl transferase subunit alpha: QSV55_07740; acetyl-CoA carboxylase carboxyl transferase subunit beta: accD (QSV55_07745); acetyl-CoA carboxylase biotin carboxyl carrier protein: accB (QSV55_06370).
* Oxaloacetate + Acetyl-CoA <=> Citrate. Citrate + CoA <=> Acetyl-CoA + H2O + Oxaloacetate (R00351, EC 2.3.3.5). Catalysed by 2-methylcitrate synthase: QSV55_07720.
* Isocitrate <=> Oxalosuccinate. Isocitrate + NADP+ <=> Oxalosuccinate + NADPH + H+ (R01899, EC 1.1.1.42). Catalysed by isocitrate dehydrogenase: icd.
* Oxalosuccinate <=> 2-Oxoglutarate. Oxalosuccinate <=> 2-Oxoglutarate + CO2 (R00268, EC 1.1.1.42). Catalysed by isocitrate dehydrogenase: icd.
* 5-Oxopentanoate <=> Glutarate. 5-Oxopentanoate + NAD+ + H2O <=> Glutarate + NADH + H+ (R02401, EC 1.2.1.20). Catalysed by succinate-semialdehyde dehydrogenase / glutarate-semialdehyde dehydrogenase: QSV55_01225.
* Glycine <=> L-Serine. 5,10-Methylenetetrahydrofolate + Glycine + H2O <=> Tetrahydrofolate + L-Serine (R00945, EC 2.1.2.1). Catalysed by glycine hydroxymethyltransferase: glyA (QSV55_10155).
* D-Glycerate <=> 2-Phospho-D-glycerate. D-Glycerate + ATP <=> 2-Phospho-D-glycerate + ADP (R08572, EC 2.7.1.165). Catalysed by glycerate 2-kinase: QSV55_03075.
* 2-Phospho-D-glycerate <=> Phosphoenolpyruvate. 2-Phospho-D-glycerate <=> Phosphoenolpyruvate + H2O (R00658, EC 4.2.1.11). Catalysed by enolase 1/2/3: eno (QSV55_03275).
* Acetate <=> Acetyl-CoA. ATP + Acetate + CoA <=> AMP + Diphosphate + Acetyl-CoA (R00235, EC 6.2.1.1). Catalysed by acetyl-CoA synthetase: acsA (QSV55_04920).
* Formate + Tetrahydrofolate <=> 10-Formyltetrahydrofolate. Tetrahydrofolate + Formate + ATP <=> ADP + Orthophosphate + 10-Formyltetrahydrofolate (R00943, EC 6.3.4.3). Catalysed by formate--tetrahydrofolate ligase: QSV55_07910.
* 10-Formyltetrahydrofolate <=> 5,10-Methenyltetrahydrofolate. 5,10-Methenyltetrahydrofolate + H2O <=> 10-Formyltetrahydrofolate + H+ (R01655, EC 3.5.4.9). Catalysed by methylenetetrahydrofolate dehydrogenase (NADP+) / methenyltetrahydrofolate cyclohydrolase: folD (QSV55_04150).
* 5,10-Methenyltetrahydrofolate <=> 5,10-Methylenetetrahydrofolate. 5,10-Methylenetetrahydrofolate + NADP+ <=> 5,10-Methenyltetrahydrofolate + NADPH (R01220, EC 1.5.1.5). Catalysed by methylenetetrahydrofolate dehydrogenase (NADP+) / methenyltetrahydrofolate cyclohydrolase: folD.
* D-Fructose 6-phosphate <=> D-Fructose 1,6-bisphosphate. ATP + D-Fructose 6-phosphate <=> ADP + D-Fructose 1,6-bisphosphate (R00756, EC 2.7.1.11). Catalysed by 6-phosphofructokinase 1: pfkA (QSV55_07735).
* Oxaloacetate <=> Phosphoenolpyruvate. ATP + Oxaloacetate <=> ADP + Phosphoenolpyruvate + CO2 (R00341, EC 4.1.1.49). Catalysed by phosphoenolpyruvate carboxykinase (ATP): pckA (QSV55_08395).
* Nitrite <=> Ammonia. Ammonia + 3 NAD+ + 2 H2O <=> Nitrite + 3 NADH + 3 H+ (R00787, EC 1.7.1.4). Catalysed by nitrite reductase [NAD(P)H] large subunit: nirB (QSV55_07625).
* Nitrite <=> Ammonia. Ammonia + 3 NADP+ + 2 H2O <=> Nitrite + 3 NADPH + 3 H+ (R00789, EC 1.7.1.4). Catalysed by nitrite reductase [NAD(P)H] large subunit: nirB.
* (Z)-But-2-ene-1,2,3-tricarboxylate <=> (2S,3R)-3-Hydroxybutane-1,2,3-tricarboxylate. (2S,3R)-3-Hydroxybutane-1,2,3-tricarboxylate <=> (Z)-But-2-ene-1,2,3-tricarboxylate + H2O (R04425, EC 4.2.1.99). Catalysed by aconitate hydratase A / 2-methylisocitrate dehydratase: acnA.
* (S)-Malate <=> Oxaloacetate. (S)-Malate + Quinone <=> Oxaloacetate + Hydroquinone (R00361, EC 1.1.5.4). Catalysed by malate dehydrogenase (quinone): mqo (QSV55_02520).
* Acetaldehyde <=> Acetate. Acetaldehyde + NAD+ + H2O <=> Acetate + NADH + H+ (R00710, EC 1.2.1.3). Catalysed by aldehyde dehydrogenase (NAD+): QSV55_04900.
* Pyruvate <=> Phosphoenolpyruvate. ATP + Pyruvate <=> ADP + Phosphoenolpyruvate (R00200, EC 2.7.1.40). Catalysed by pyruvate kinase: pyk (QSV55_07730).
* Pyruvate <=> Acetyl-CoA. Pyruvate + CoA + NAD+ <=> Acetyl-CoA + CO2 + NADH + H+ (R00209, EC 1.2.1.104). Catalysed by pyruvate dehydrogenase E1 component subunit alpha: pdhA (QSV55_04290); pyruvate dehydrogenase E1 component subunit beta: QSV55_04295; dihydrolipoyl dehydrogenase: lpdA (QSV55_00835), lpdA (QSV55_04305); pyruvate dehydrogenase E2 component (dihydrolipoyllysine-residue acetyltransferase): QSV55_04300.
* Pyruvate <=> Acetyl-CoA. Acetyl-CoA + Formate <=> CoA + Pyruvate (R00212, EC 2.3.1.54). Catalysed by formate C-acetyltransferase: pflB (QSV55_02745).
* Succinate semialdehyde <=> Succinate. Succinate semialdehyde + NAD+ + H2O <=> Succinate + NADH + H+ (R00713, EC 1.2.1.16). Catalysed by succinate-semialdehyde dehydrogenase / glutarate-semialdehyde dehydrogenase: QSV55_01225.
* Succinate semialdehyde <=> Succinate. Succinate semialdehyde + NADP+ + H2O <=> Succinate + NADPH + H+ (R00714, EC 1.2.1.16, 1.2.1.79). Catalysed by succinate-semialdehyde dehydrogenase / glutarate-semialdehyde dehydrogenase: QSV55_01225.
* 2-Oxoglutarate <=> Succinyl-CoA. 2-Oxoglutarate + CoA + NAD+ <=> Succinyl-CoA + CO2 + NADH + H+ (R08549, EC 1.2.1.105). Catalysed by 2-oxoglutarate dehydrogenase E1 component: QSV55_05795; dihydrolipoyl dehydrogenase: lpdA; 2-oxoglutarate dehydrogenase E2 component (dihydrolipoamide succinyltransferase): odhB (QSV55_05790).
* L-Glutamyl-tRNA(Glu) <=> (S)-4-Amino-5-oxopentanoate. L-Glutamyl-tRNA(Glu) + NADPH + H+ <=> (S)-4-Amino-5-oxopentanoate + tRNA(Glu) + NADP+ (R04109, EC 1.2.1.70). Catalysed by glutamyl-tRNA reductase: hemA (QSV55_07110).
* 5-Aminolevulinate <=> Porphobilinogen. 2 5-Aminolevulinate <=> Porphobilinogen + 2 H2O (R00036, EC 4.2.1.24). Catalysed by porphobilinogen synthase: hemB (QSV55_07090).
* Porphobilinogen <=> Hydroxymethylbilane. 4 Porphobilinogen + H2O <=> Hydroxymethylbilane + 4 Ammonia (R00084, EC 2.5.1.61). Catalysed by hydroxymethylbilane synthase: hemC (QSV55_07100).
* Hydroxymethylbilane <=> Uroporphyrinogen III. Hydroxymethylbilane <=> Uroporphyrinogen III + H2O (R03165, EC 4.2.1.75). Catalysed by uroporphyrinogen III methyltransferase / synthase: cobA (QSV55_07615).
* Uroporphyrinogen III <=> Precorrin 2. 2 S-Adenosyl-L-methionine + Uroporphyrinogen III <=> 2 S-Adenosyl-L-homocysteine + Precorrin 2 (R03194, EC 2.1.1.107). Catalysed by uroporphyrinogen III methyltransferase / synthase: cobA.
* Glycerone phosphate <=> Methylglyoxal. Glycerone phosphate <=> Methylglyoxal + Orthophosphate (R01016, EC 4.2.3.3). Catalysed by methylglyoxal synthase: mgsA (QSV55_06010).
* D-Ribose 5-phosphate <=> 5-Phospho-alpha-D-ribose 1-diphosphate. ATP + D-Ribose 5-phosphate <=> AMP + 5-Phospho-alpha-D-ribose 1-diphosphate (R01049, EC 2.7.6.1). Catalysed by ribose-phosphate pyrophosphokinase: QSV55_11040.
* D-Lysine <=> 6-Amino-2-oxohexanoate. D-Lysine + 2-Oxo acid <=> 6-Amino-2-oxohexanoate + D-Amino acid (R02851, EC 2.6.1.21). Catalysed by D-alanine transaminase: dat (QSV55_08000).
* L-Serine <=> O-Acetyl-L-serine. L-Serine + Acetyl-CoA <=> O-Acetyl-L-serine + CoA (R00586, EC 2.3.1.30). Catalysed by serine O-acetyltransferase: cysE (QSV55_10785).
* Hydrogen sulfide + O-Acetyl-L-serine <=> Acetate + L-Cysteine. O-Acetyl-L-serine + Hydrogen sulfide <=> L-Cysteine + Acetate (R00897, EC 2.5.1.47). Catalysed by cysteine synthase: QSV55_00180, cysK (QSV55_10975).
* L-Serine <=> 5,10-Methylenetetrahydromethanopterin. L-Serine + 5,6,7,8-Tetrahydromethanopterin <=> 5,10-Methylenetetrahydromethanopterin + Glycine + H2O (R09099, EC 2.1.2.1). Catalysed by glycine hydroxymethyltransferase: glyA.
* 2-Phospho-D-glycerate <=> 3-Phospho-D-glycerate (R01518, EC 5.4.2.12). Catalysed by 2,3-bisphosphoglycerate-independent phosphoglycerate mutase: gpmI (QSV55_03270).
* alpha-D-Glucose 6-phosphate <=> beta-D-Fructose 6-phosphate (R02740, EC 5.3.1.9). Catalysed by glucose-6-phosphate isomerase: QSV55_03600.
* Formate <=> CO2. Formate + NAD+ <=> H+ + CO2 + NADH (R00519, EC 1.17.1.9). Catalysed by formate dehydrogenase major subunit: fdhF (QSV55_03455).
* S-(Hydroxymethyl)glutathione <=> S-Formylglutathione. S-(Hydroxymethyl)glutathione + NAD+ <=> S-Formylglutathione + NADH + H+ (R06983, EC 1.1.1.284). Catalysed by S-(hydroxymethyl)glutathione dehydrogenase / alcohol dehydrogenase: QSV55_01125.
* D-Gluconic acid <=> 6-Phospho-D-gluconate. ATP + D-Gluconic acid <=> ADP + 6-Phospho-D-gluconate (R01737, EC 2.7.1.12). Catalysed by gluconokinase: gntK (QSV55_02605).
* L-Aspartate 4-semialdehyde <=> (2S,4S)-4-Hydroxy-2,3,4,5-tetrahydrodipicolinate. L-Aspartate 4-semialdehyde + Pyruvate <=> (2S,4S)-4-Hydroxy-2,3,4,5-tetrahydrodipicolinate + H2O (R10147, EC 4.3.3.7). Catalysed by 4-hydroxy-tetrahydrodipicolinate synthase: dapA (QSV55_01925).
* Ammonia <=> L-Glutamine. ATP + L-Glutamate + Ammonia <=> ADP + Orthophosphate + L-Glutamine (R00253, EC 6.3.1.2). Catalysed by glutamine synthetase: glnA (QSV55_05380).
* D-Glucose 1-phosphate <=> UDP-glucose. UTP + D-Glucose 1-phosphate <=> Diphosphate + UDP-glucose (R00289, EC 2.7.7.9). Catalysed by UTP--glucose-1-phosphate uridylyltransferase: galU (QSV55_04030).
* Ethanol <=> Acetaldehyde. Ethanol + NAD+ <=> Acetaldehyde + NADH + H+ (R00754, EC 1.1.1.1). Catalysed by S-(hydroxymethyl)glutathione dehydrogenase / alcohol dehydrogenase: QSV55_01125.
* D-Fructose 1-phosphate <=> Glycerone phosphate. D-Fructose 1-phosphate <=> Glycerone phosphate + D-Glyceraldehyde (R02568, EC 4.1.2.13). Catalysed by fructose-bisphosphate aldolase, class II: QSV55_10220.
* alpha-D-Glucose <=> beta-D-Glucose (R01602, EC 5.1.3.3). Catalysed by aldose 1-epimerase: QSV55_10405.
* beta-D-Glucose <=> D-Glucono-1,5-lactone. beta-D-Glucose + NAD+ <=> D-Glucono-1,5-lactone + NADH + H+ (R01520, EC 1.1.1.47). Catalysed by glucose 1-dehydrogenase: QSV55_09420.
* beta-D-Glucose <=> D-Glucono-1,5-lactone. beta-D-Glucose + NADP+ <=> D-Glucono-1,5-lactone + NADPH + H+ (R01521, EC 1.1.1.47). Catalysed by glucose 1-dehydrogenase: QSV55_09420.
* beta-D-Glucose <=> beta-D-Glucose 6-phosphate. ATP + beta-D-Glucose <=> ADP + beta-D-Glucose 6-phosphate (R01600, EC 2.7.1.2). Catalysed by glucokinase: QSV55_06470.
* alpha-D-Glucose <=> alpha-D-Glucose 6-phosphate. ATP + alpha-D-Glucose <=> ADP + alpha-D-Glucose 6-phosphate (R01786, EC 2.7.1.2). Catalysed by glucokinase: QSV55_06470.
* D-Glucose 1-phosphate <=> alpha-D-Glucose 6-phosphate (R00959, EC 5.4.2.2). Catalysed by phosphoglucomutase: QSV55_04675.
* L-Homoserine <=> O-Phospho-L-homoserine. ATP + L-Homoserine <=> ADP + O-Phospho-L-homoserine (R01771, EC 2.7.1.39). Catalysed by homoserine kinase: thrB (QSV55_05435).
* O-Phospho-L-homoserine <=> L-Threonine. O-Phospho-L-homoserine + H2O <=> L-Threonine + Orthophosphate (R01466, EC 4.2.3.1). Catalysed by threonine synthase: thrC (QSV55_05430).
* L-Homoserine <=> L-Aspartate 4-semialdehyde. L-Homoserine + NAD+ <=> L-Aspartate 4-semialdehyde + NADH + H+ (R01773, EC 1.1.1.3). Catalysed by homoserine dehydrogenase: QSV55_05425.
* L-Homoserine <=> L-Aspartate 4-semialdehyde. L-Homoserine + NADP+ <=> L-Aspartate 4-semialdehyde + NADPH + H+ (R01775, EC 1.1.1.3). Catalysed by homoserine dehydrogenase: QSV55_05425.
* (S)-Lactate <=> Pyruvate. (S)-Lactate + NAD+ <=> Pyruvate + NADH + H+ (R00703, EC 1.1.1.27). Catalysed by L-lactate dehydrogenase: QSV55_01255.
* meso-2,6-Diaminoheptanedioate <=> L-Lysine. meso-2,6-Diaminoheptanedioate <=> L-Lysine + CO2 (R00451, EC 4.1.1.20). Catalysed by diaminopimelate decarboxylase: lysA (QSV55_01950).
* D-Allose 6-phosphate <=> D-Allulose 6-phosphate (R09030, EC 5.3.1.6). Catalysed by ribose 5-phosphate isomerase B: rpiB.
* 2,3,4,5-Tetrahydrodipicolinate <=> (2S,4S)-4-Hydroxy-2,3,4,5-tetrahydrodipicolinate. 2,3,4,5-Tetrahydrodipicolinate + NAD+ + H2O <=> (2S,4S)-4-Hydroxy-2,3,4,5-tetrahydrodipicolinate + NADH + H+ (R04198, EC 1.17.1.8). Catalysed by 4-hydroxy-tetrahydrodipicolinate reductase: dapB (QSV55_01930).
* 2,3,4,5-Tetrahydrodipicolinate <=> (2S,4S)-4-Hydroxy-2,3,4,5-tetrahydrodipicolinate. 2,3,4,5-Tetrahydrodipicolinate + NADP+ + H2O <=> (2S,4S)-4-Hydroxy-2,3,4,5-tetrahydrodipicolinate + NADPH + H+ (R04199, EC 1.17.1.8). Catalysed by 4-hydroxy-tetrahydrodipicolinate reductase: dapB.
* Chloroacetaldehyde <=> Chloroacetic acid. Chloroacetaldehyde + NAD+ + H2O <=> Chloroacetic acid + NADH + H+ (R05286, EC 1.2.1.3). Catalysed by aldehyde dehydrogenase (NAD+): QSV55_04900.
* Chloroacetic acid <=> Glycolate. Chloroacetic acid + H2O <=> Glycolate + Hydrochloric acid (R05287, EC 3.8.1.2). Catalysed by 2-haloacid dehalogenase: QSV55_01785.
* trans-3-Chloro-2-propene-1-ol <=> trans-3-Chloroallyl aldehyde. trans-3-Chloro-2-propene-1-ol + NAD+ <=> trans-3-Chloroallyl aldehyde + NADH + H+ (R05233, EC 1.1.1.1). Catalysed by S-(hydroxymethyl)glutathione dehydrogenase / alcohol dehydrogenase: QSV55_01125.
* trans-3-Chloroallyl aldehyde <=> trans-3-Chloroacrylic acid. trans-3-Chloroallyl aldehyde + H2O <=> trans-3-Chloroacrylic acid + 2 H+ (R05237, EC 1.2.1.3). Catalysed by aldehyde dehydrogenase (NAD+): QSV55_04900.
* cis-3-Chloro-2-propene-1-ol <=> cis-3-Chloroallyl aldehyde. cis-3-Chloro-2-propene-1-ol + NAD+ <=> cis-3-Chloroallyl aldehyde + NADH + H+ (R05234, EC 1.1.1.1). Catalysed by S-(hydroxymethyl)glutathione dehydrogenase / alcohol dehydrogenase: QSV55_01125.
* cis-3-Chloroallyl aldehyde <=> cis-3-Chloroacrylic acid. cis-3-Chloroallyl aldehyde + H2O <=> cis-3-Chloroacrylic acid + 2 H+ (R05238, EC 1.2.1.3). Catalysed by aldehyde dehydrogenase (NAD+): QSV55_04900.
* 1-Hydroxymethylnaphthalene <=> 1-Naphthaldehyde. 1-Hydroxymethylnaphthalene + NAD+ <=> 1-Naphthaldehyde + NADH + H+ (R06917, EC 1.1.1.1). Catalysed by S-(hydroxymethyl)glutathione dehydrogenase / alcohol dehydrogenase: QSV55_01125.
* (2-Naphthyl)methanol <=> 2-Naphthaldehyde. (2-Naphthyl)methanol + NAD+ <=> 2-Naphthaldehyde + NADH + H+ (R06927, EC 1.1.1.1). Catalysed by S-(hydroxymethyl)glutathione dehydrogenase / alcohol dehydrogenase: QSV55_01125.

The pathway described above: Microbial metabolism in diverse environments - Macrococcus bovicus
KEGG pathway mboc01120
Class: Pathway map

Modules complete in this genome:
* Pentose phosphate pathway, non-oxidative phase, fructose-6P => ribose-5P (M00007)
* Phosphate acetyltransferase-acetate kinase pathway, acetyl-CoA => acetate (M00579)

Related pathways:
* Glycolysis / Gluconeogenesis; Citrate cycle (TCA cycle); Pentose phosphate pathway; Fructose and mannose metabolism; Purine metabolism; Glycine, serine and threonine metabolism; Lysine biosynthesis; Lysine degradation; Tyrosine metabolism; Phenylalanine metabolism; Chlorocyclohexane and chlorobenzene degradation; Benzoate degradation; Inositol phosphate metabolism; Pyruvate metabolism; Xylene degradation; Chloroalkane and chloroalkene degradation; Naphthalene degradation; Glyoxylate and dicarboxylate metabolism; Methane metabolism; Carbon fixation by Calvin cycle; Other carbon fixation pathways; Vitamin B6 metabolism; Nicotinate and nicotinamide metabolism; Nitrogen metabolism; Sulfur metabolism
